D-Glutamine and D-glutamate metabolism in Bifidobacterium animalis subsp. lactis (strain AD011)
Subsystem of Path2Models BMID000000141331, a genome-scale metabolic model of Bifidobacterium animalis subsp. lactis (strain AD011). It holds 6 reactions and 9 genes.
The model assigns no subsystems; reactions are grouped by the KEGG pathway of their KEGG reaction, so a group may be only a fragment of its pathway. Arrows are two-way because the pipeline did not curate directions.

reaction | equation | compartment | EC | gene rule | PMID
UDP-N-acetylmuramoyl-L-alanine:D-glutamate ligase(ADP-forming) | H(+) + ADP + phosphate + UDP-N-acetylmuramoyl-L-alanyl-D-glutamate(4-) <-> UDP-N-acetylmuramoyl-L-alaninate(3-) + ATP + D-glutamate | intracellular | 6.3.2.9 | BLA_0778 | -
glutamate racemase | L-glutamate <-> D-glutamate | intracellular | 5.1.1.3 | BLA_0840 | -
UDP-N-acetylmuramate:L-alanine ligase (ADP-forming) | H(+) + UDP-N-acetylmuramoyl-L-alaninate(3-) + ADP + phosphate <-> ATP + L-alanine zwitterion + UDP-N-acetyl-alpha-D-muramate | intracellular | 6.3.2.8 | BLA_0775 | -
L-Glutamine amidohydrolase | H2O + L-glutamine zwitterion <-> NH4(+) + L-glutamate | intracellular | 1.4.1.13, 1.4.7.1, 3.5.1.2, 3.5.1.38, 4.3.3.6, 6.3.5.4, 6.3.5.5 | BLA_0796 or BLA_1226 | -
L-Glutamate:NADP+ oxidoreductase (deaminating) | H2O + NADP(+) + L-glutamate <-> H(+) + NH4(+) + 2-oxoglutarate + NADPH | intracellular | 1.4.1.13, 1.4.1.2, 1.4.1.3, 1.4.1.4 | BLA_0010 or BLA_0243 or BLA_1407 or BLA_1408 | -
L-glutamate:NAD+ oxidoreductase (deaminating) | H2O + NAD(+) + L-glutamate <-> H(+) + NADH(2-) + NH4(+) + 2-oxoglutarate | intracellular | 1.4.1.2, 1.4.1.3, 1.4.1.4 | BLA_0010 or BLA_0243 or BLA_1407 or BLA_1408 | -

Genes: BLA_0010, BLA_0243, BLA_1407, BLA_1408, BLA_0775, BLA_0778, BLA_0840, BLA_0796, BLA_1226